A KEGG organism pathway
Organism: Corynebacterium sp. sy039 (Prokaryotes > Bacteria > Actinomycetota > Corynebacterium)
Genes are placed on KEGG's reference pathway by orthology. The organism may not use every step.

Reactions
- Thiamin monophosphate => Thiamin diphosphate. ATP + Thiamin monophosphate <=> ADP + Thiamin diphosphate (R00617, EC 2.7.4.16). Catalysed by thiamine-monophosphate kinase: FQV43_04545.
- Thiamin monophosphate => Thiamine. Thiamin monophosphate + H2O <=> Thiamine + Orthophosphate (R02135, EC 3.1.3.1, 3.1.3.100). Catalysed by alkaline phosphatase: phoA (FQV43_01700); ribosome biogenesis GTPase / thiamine phosphate phosphatase: rsgA (FQV43_02335).
- Thiamin diphosphate => Thiamin monophosphate. Thiamin diphosphate + H2O <=> Thiamin monophosphate + Orthophosphate (R00615, EC 3.6.1.-). Catalysed by ribosome biogenesis GTPase / thiamine phosphate phosphatase: rsgA.
- Thiamin diphosphate => Thiamin triphosphate. Thiamin diphosphate + ADP <=> Thiamin triphosphate + AMP (R11319, EC 2.7.4.3). Catalysed by adenylate kinase: FQV43_01790.

The pathway described above: Thiamine metabolism - Corynebacterium sp. sy039
KEGG pathway cory00730
Class: Metabolism > Metabolism of cofactors and vitamins
